Lipopolysaccharide Biosynthesis / Recycling in Bacillus infantis NRRL B 14911
Subsystem of EMBL GEMs Bacillus infantis NRRL B 14911, a genome-scale metabolic model of Bacillus infantis NRRL B 14911. It holds 4 reactions.
The model file names no subsystems; reactions are grouped by the subsystem or pathway that their identifiers have in BiGG, VMH, KEGG or MetaCyc, so a group may be only a fragment of its pathway.

1. Galactosyltransferase LPS O antigen biosynthesis
   Undecaprenyl phosphate + UDPgalactose -> UMP + Undecaprenyl-diphosphate-galactose  (cytosol)

2. Rhamnosyl transferase LPS O antigen biosynthesis
   DTDP-L-rhamnose + Undecaprenyl-diphosphate-galactose -> DTDP + H+ + Undecaprenyl-diphosphate-galactose-rhamnose  (cytosol)

3. Mannosyl transferase LPS O antigen biosynthesis
   GDP-D-mannose + Undecaprenyl-diphosphate-galactose-rhamnose -> GDP + H+ + Undecaprenyl-diphosphate-galactose-rhamnose-mannose  (cytosol)

4. Abequosyl transferase LPS O antigen biosynthesis
   Undecaprenyl-diphosphate-galactose-rhamnose-mannose + CDP-abequose -> CDP + H+ + Undecaprenyl diphosphate galactose-rhamnose-mannose-abequose  (cytosol)